MetaCyc:tetrapyrrole biosynthesis I (from glutamate) in Arabidopsis thaliana
Subsystem of Model Exported from COBRA Toolbox (emilpaulitz/PCM), a genome-scale metabolic model of Arabidopsis thaliana. It holds 4 reactions and 4 genes.

1. (S)-4-Amino-5-oxopentanoate 4,5-aminomutase (R02272), EC 5.4.3.8
   S-4-Amino-5-oxopentanoate -> 5-Aminolevulinate  (chloroplast)
   Genes: Lj1g3v3330440.1 or Lj1g3v3330450.1

2. porphobilinogen synthase (PPBS_h), EC 4.2.1.24
   2 5-Aminolevulinate -> 2 H2O, water + H+, proton + Porphobilinogen  (chloroplast)
   Genes: Lj1g3v0841410.1

3. uroporphyrinogen I synthetase d0 (UBIS_h), EC 2.5.1.61
   H2O, water + 4 Porphobilinogen -> 4 Ammonia + Hydroxymethylbilane  (chloroplast)
   Genes: Lj2g3v2099820.1

4. URO-synthase_d0 (UROS_h), EC 4.2.1.75
   Hydroxymethylbilane <-> H2O, water + Uroporphyrinogen_III  (chloroplast)

Genes: Lj1g3v3330440.1, Lj1g3v3330450.1, Lj1g3v0841410.1, Lj2g3v2099820.1